filtered-Reactions.tbl (DriesClose/Validation-PaRMMoSaHN): methylerythritol phosphate pathway I
Organism: an organism or community that the file does not name
11 reactions and 6 genes.

reaction | equation | compartment | EC | gene rule | PMID
CTP: 2-C-Methyl-D-erythritol 4-phosphate cytidylyltransferase | CTP + 2-C-methyl-D-erythritol4-phosphate <-> PPi + 4--cytidine5-diphospho-2-C-methyl-D-erythritol | cytosol | 2.7.7.60 | KMAKEL_02160 | -
ATP:4-(Cytidine 5'-diphospho)-2-C-methyl-D-erythritol 2-phosphotransferase | ATP + 4--cytidine5-diphospho-2-C-methyl-D-erythritol -> H+ + ADP + 2-phospho-4--cytidine5-diphospho-2-C-methyl-D-erythritol | cytosol | 2.7.1.148 | KMAKEL_07355 | -
2-Phospho-4-(cytidine 5'-diphospho)-2-C-methyl-D-erythritol CMP-lyase (cyclizing) | 2-phospho-4--cytidine5-diphospho-2-C-methyl-D-erythritol -> CMP + 2-C-methyl-D-erythritol2-4-cyclodiphosphate | cytosol | 4.6.1.12 | KMAKEL_02160 | -
2C-methyl-D-erythritol 2,4 cyclodiphosphate dehydratase | H+ + NADH + 2-C-methyl-D-erythritol2-4-cyclodiphosphate -> H2O + NAD + 1-Hydroxy-2-methyl-2-butenyl 4-diphosphate | cytosol | 1.17.7.3 | KMAKEL_03060 | -
isopentenyl-diphosphate:NAD(P)+ oxidoreductase | H+ + NADPH + 1-Hydroxy-2-methyl-2-butenyl 4-diphosphate -> H2O + NADP + Isopentenyldiphosphate | cytosol | 1.17.7.4, 1.17.1.2 | KMAKEL_21510 | -
dimethyallyl diphosphate:NADP+ oxidoreductase | H+ + NADPH + 1-Hydroxy-2-methyl-2-butenyl 4-diphosphate -> H2O + NADP + DMAPP | cytosol | 1.17.7.4, 1.17.1.2 | KMAKEL_21510 | -
1-hydroxy-2-methyl-2-(E)-butenyl 4-diphosphate reductase (dmpp) | H2O + NAD + DMAPP -> H+ + NADH + 1-Hydroxy-2-methyl-2-butenyl 4-diphosphate | cytosol | 1.17.7.4, 1.17.1.2 | KMAKEL_21510 | -
isopentenyl-diphosphate:NAD+ oxidoreductase | H+ + NADH + 1-Hydroxy-2-methyl-2-butenyl 4-diphosphate -> H2O + NAD + Isopentenyldiphosphate | cytosol | 1.17.7.4, 1.17.1.2 | KMAKEL_21510 | -
(E)-4-hydroxy-3-methylbut-2-enyl-diphosphate synthase | 2 H+ + 2-C-methyl-D-erythritol2-4-cyclodiphosphate + 2 Reducedferredoxin -> H2O + 1-Hydroxy-2-methyl-2-butenyl 4-diphosphate + 2 Oxidizedferredoxin | cytosol | 1.17.7.3 | KMAKEL_03060 | -
1-Deoxy-D-xylulose-5-phosphate pyruvate-lyase (carboxylating) | Pyruvate + H+ + Glyceraldehyde3-phosphate -> CO2 + 1-deoxy-D-xylulose5-phosphate | cytosol | 2.2.1.7, 4.1.3.37 | KMAKEL_15595 | -
1-Deoxy-D-xylulose-5-phosphate isomeroreductase | NADP + 2-C-methyl-D-erythritol4-phosphate <-> H+ + NADPH + 1-deoxy-D-xylulose5-phosphate | cytosol | 1.1.1.267 | KMAKEL_01720 | -